Pseudomonas_aeruginosa_M74707_SEED_model (liaochen1988/Source_code_for_Pseudomonas_Metabolomics_Paper): Fatty acid biosynthesis
Organism: Pseudomonas aeruginosa
23 reactions and 16 genes.
The model file names no subsystems; reactions are grouped by the subsystem or pathway that their identifiers have in BiGG, VMH, KEGG or MetaCyc, so a group may be only a fragment of its pathway.

- NADH + 2 H+ + (2E)-Dodecenoyl-[acp] -> NAD + Dodecanoyl-ACP in the cytosol_0. Dodecanoyl acyl carrier protein malonyl CoA C acyltransferasedecarboxylating oxoacyl and enoyl reducing (EC 1.3.1.9, 2.3.1.86), encoded by fig|287.6625.peg.3345.
- Dodecanoyl-ACP + Malonyl-acyl-carrierprotein- -> CO2 + 3-oxotetradecanoyl-acp + ACP in the cytosol_0. dodecanoyl acyl carrier protein malonyl acyl carrier protein C acyltransferase decarboxylating (EC 2.3.1.179, 2.3.1.180, 2.3.1.41), encoded by (fig|287.6625.peg.1753 and (fig|287.6625.peg.3902 or fig|287.6625.peg.2144)) or fig|287.6625.peg.3605.
- CoA + H+ + hexadecanoyl-acp <-> Palmitoyl-CoA + ACP in the cytosol_0. Acyl carrier protein acetyltransferase, encoded by fig|287.6625.peg.2140 or fig|287.6625.peg.223.
- H+ + Malonyl-CoA + ACP <-> CoA + Malonyl-acyl-carrierprotein- in the cytosol_0. Malonyl CoA acyl carrier protein S malonyltransferase (EC 2.3.1.39, 2.3.1.85, 2.3.1.86), encoded by fig|287.6625.peg.2140 or fig|287.6625.peg.223.
- Butyryl-ACP + Malonyl-acyl-carrierprotein- -> CO2 + 3-Oxohexanoyl-[acp] + ACP in the cytosol_0. butyryl acyl carrier protein malonyl acyl carrier protein C acyltransferase decarboxylating (EC 2.3.1.179, 2.3.1.180, 2.3.1.41), encoded by ((fig|287.6625.peg.3902 or fig|287.6625.peg.2144) and fig|287.6625.peg.1753) or fig|287.6625.peg.3605.
- H2O + Octanoyl-ACP <-> H+ + octanoate + ACP in the cytosol_0. fatty-acyl-ACP hydrolase (EC 3.1.2.-, 3.1.2.14), encoded by fig|287.6625.peg.1464.
- Acetyl-CoA + ACP <-> CoA + Acetyl-ACP in the cytosol_0. acetyl-CoA:[acyl-carrier-protein] S-acetyltransferase (EC 2.3.1.179, 2.3.1.180, 2.3.1.38), encoded by fig|287.6625.peg.1753 and (fig|287.6625.peg.2144 or fig|287.6625.peg.3902).
- Malonyl-acyl-carrierprotein- + Acetyl-ACP -> CO2 + Acetoacetyl-ACP + ACP in the cytosol_0. Acyl acyl carrier protein malonyl acyl carrier protein C acyltransferase decarboxylating (EC 2.3.1.179, 2.3.1.180, 2.3.1.41), encoded by (fig|287.6625.peg.1753 and (fig|287.6625.peg.3902 or fig|287.6625.peg.2144)) or fig|287.6625.peg.3605.
- H2O + Decanoyl-ACP <-> H+ + Decanoate + ACP in the cytosol_0. fatty-acyl-ACP hydrolase (EC 3.1.2.-, 3.1.2.14), encoded by fig|287.6625.peg.1464.
- H+ + Hexanoyl-ACP + Malonyl-acyl-carrierprotein- -> CO2 + 3-oxooctanoyl-acp + ACP in the cytosol_0. hexanoyl acyl carrier protein malonyl acyl carrier protein C acyltransferase decarboxylating (EC 2.3.1.179, 2.3.1.180, 2.3.1.41), encoded by (fig|287.6625.peg.1753 and (fig|287.6625.peg.3902 or fig|287.6625.peg.2144)) or fig|287.6625.peg.3605.
- Decanoyl-ACP + Malonyl-acyl-carrierprotein- -> CO2 + 3-oxododecanoyl-acp + ACP in the cytosol_0. Decanoyl acyl carrier protein malonyl acyl carrier protein C acyltransferase decarboxylating (EC 2.3.1.179, 2.3.1.180, 2.3.1.41), encoded by ((fig|287.6625.peg.2144 or fig|287.6625.peg.3902) and fig|287.6625.peg.1753) or fig|287.6625.peg.3605.
- Myristoyl-ACP + Malonyl-acyl-carrierprotein- -> CO2 + 3-oxohexadecanoyl-acp + ACP in the cytosol_0. Tetradecanoyl acyl carrier protein malonyl acyl carrier protein C acyltransferase decarboxylating (EC 2.3.1.179, 2.3.1.180, 2.3.1.41), encoded by (fig|287.6625.peg.1753 and (fig|287.6625.peg.2144 or fig|287.6625.peg.3902)) or fig|287.6625.peg.3605.
- Octanoyl-ACP + Malonyl-acyl-carrierprotein- -> CO2 + 3-oxodecanoyl-acp + ACP in the cytosol_0. Octanoyl acyl carrier protein malonyl acyl carrier protein C acyltransferase decarboxylating (EC 2.3.1.179, 2.3.1.180, 2.3.1.41), encoded by ((fig|287.6625.peg.2144 or fig|287.6625.peg.3902) and fig|287.6625.peg.1753) or fig|287.6625.peg.3605.
- NADH + 2 H+ + (2E)-Decenoyl-[acp] -> NAD + Decanoyl-ACP in the cytosol_0. Decanoyl acyl carrier protein malonyl CoA C acyltransferasedecarboxylating oxoacyl and enoyl reducing (EC 1.3.1.9, 2.3.1.86), encoded by fig|287.6625.peg.3345.
- NADH + 2 H+ + But-2-enoyl-[acyl-carrier protein] -> NAD + Butyryl-ACP in the cytosol_0. Butyryl acyl carrier protein malonyl CoA C acyltransferasedecarboxylating oxoacyl and enoyl reducing (EC 1.3.1.9, 2.3.1.86), encoded by fig|287.6625.peg.3345.
- NADH + H+ + (2E)-Octadecenoyl-[acp] <-> NAD + Stearoyl-[acyl-carrier protein] in the cytosol_0. rxn07579 (EC 1.3.1.-, 1.3.1.9), encoded by fig|287.6625.peg.3345.
- NADH + H+ + (2E)-Octenoyl-[acp] -> NAD + Octanoyl-ACP in the cytosol_0. Octanoyl acyl carrier protein malonyl CoA C acyltransferasedecarboxylating oxoacyl and enoyl reducing (EC 1.3.1.9, 2.3.1.86), encoded by fig|287.6625.peg.3345.
- ATP + CoA + Palmitate -> PPi + AMP + H+ + Palmitoyl-CoA in the cytosol_0. Palmitate:CoA ligase (AMP-forming) (EC 6.2.1.3), encoded by (fig|287.6625.peg.1792 or fig|287.6625.peg.1207 or fig|287.6625.peg.3597 or fig|287.6625.peg.1791) or fig|287.6625.peg.4045.
- ATP + Acetyl-CoA + H2CO3 <-> ADP + Phosphate + H+ + Malonyl-CoA in the cytosol_0. Acetyl-CoA:carbon-dioxide ligase (ADP-forming) (EC 6.4.1.2), encoded by (fig|287.6625.peg.518 or fig|287.6625.peg.2963) or fig|287.6625.peg.517.
- NADH + H+ + (2E)-Hexadecenoyl-[acp] -> NAD + hexadecanoyl-acp in the cytosol_0. Hexadecanoyl acyl carrier protein malonyl CoA C acyltransferasedecarboxylating oxoacyl and enoyl reducing (EC 1.3.1.9, 2.3.1.86), encoded by fig|287.6625.peg.3345.
- NAD + Myristoyl-ACP <-> NADH + 2 H+ + (2E)-Tetradecenoyl-[acp] in the cytosol_0. Tetradecanoyl acyl carrier protein malonyl CoA C acyltransferasedecarboxylating oxoacyl and enoyl reducing (EC 1.3.1.9, 2.3.1.86), encoded by fig|287.6625.peg.3345.
- (2E)-Tetradecenoyl-[acp] + H2O -> HMA in the cytosol_0. (3R)-3-Hydroxypalmitoyl-[acyl-carrier-protein] hydro-lyase (EC 2.3.1.85, 2.3.1.86, 4.2.1.59), encoded by unknown gene.
- NADH + H+ + (2E)-Hexenoyl-[acp] -> NAD + Hexanoyl-ACP in the cytosol_0. Hexanoyl acyl carrier protein malonyl CoA C acyltransferasedecarboxylating oxoacyl and enoyl reducing (EC 1.3.1.9, 2.3.1.86), encoded by fig|287.6625.peg.3345.